AGORA2 Bacillus cereus HuA2 3: Squalene and cholesterol synthesis
Organism: Bacillus cereus HuA2 3
3 reactions and 6 genes.

1. Diphosphomevalonate Decarboxylase, Cytosol
   (R)-5-Diphosphomevalonate + ATP => ADP + CO2 + Isopentenyl diphosphate + phosphate  (cytosol)
   Genes: WP_000252625.1

2. Isopentenyl-Diphosphate D-Isomerase, EC 5.3.3.2
   Isopentenyl diphosphate <=> Dimethylallyl diphosphate  (cytosol)
   Genes: IG5_RS11795

3. (2E,6E)-farnesyl-diphosphate diphosphate-lyase(alpha-farnesene-forming)
   Farnesyl diphosphate <=> alpha-Farnesene + Diphosphate  (cytosol)
   Genes: IG5_RS18685 or WP_001269353.1 or WP_016091144.1 or IG5_RS11880

Genes: WP_000252625.1, IG5_RS18685, WP_001269353.1, WP_016091144.1, IG5_RS11880, IG5_RS11795